One subsystem of Serinicoccus-marinus (paromita98/RECONSTRUCTION-OF-GENOME-SCALE-METABOLIC-MODEL), a genome-scale metabolic model of Serinicoccus marinus: 3 reactions.

reaction | equation | compartment | EC | gene rule | PMID
triacylglycerol acylhydrolase | H2O + Triglyceride ⇌ H+ + Carboxylic acid + 1,2-Diacyl-sn-glycerol | cytosol | 3.1.1.34, 3.1.1.3 | - | -
1,2-Diacyl-sn-glycerol acylhydrolase | H2O + 1,2-Diacyl-sn-glycerol ⇌ H+ + Carboxylic acid + Glyceride | cytosol | 3.1.1.34, 3.1.1.3 | - | -
1,2-Diacyl-sn-glycerol acylhydrolase | H2O + 1,2-Diacyl-sn-glycerol ⇌ H+ + Carboxylic acid + 2-Glyceride | cytosol | 3.1.1.34, 3.1.1.3 | - | -

Subsystem: retinol biosynthesis